A KEGG organism pathway
Organism: Cereibacter sphaeroides 2.4.1 (Prokaryotes > Bacteria > Alphaproteobacteria > Cereibacter)
Genes are placed on KEGG's reference pathway by orthology. The organism may not use every step.

Reactions
- trans-Hexadec-2-enoyl-CoA <=> (S)-3-Hydroxyhexadecanoyl-CoA. (S)-3-Hydroxyhexadecanoyl-CoA <=> trans-Hexadec-2-enoyl-CoA + H2O (R04738, EC 4.2.1.17). Catalysed by 3-hydroxyacyl-CoA dehydrogenase / enoyl-CoA hydratase / 3-hydroxybutyryl-CoA epimerase: RSP_2196.
- (S)-3-Hydroxyhexadecanoyl-CoA <=> 3-Oxopalmitoyl-CoA. (S)-3-Hydroxyhexadecanoyl-CoA + NAD+ <=> 3-Oxopalmitoyl-CoA + NADH + H+ (R04737, EC 1.1.1.35). Catalysed by 3-hydroxyacyl-CoA dehydrogenase / enoyl-CoA hydratase / 3-hydroxybutyryl-CoA epimerase: RSP_2196; 3-hydroxyacyl-CoA dehydrogenase: 3-hydroxyacyl-CoA dehydrogenase (RSP_3535).
- trans-Tetradec-2-enoyl-CoA <=> (S)-3-Hydroxytetradecanoyl-CoA. (S)-3-Hydroxytetradecanoyl-CoA <=> trans-Tetradec-2-enoyl-CoA + H2O (R04740, EC 4.2.1.17). Catalysed by 3-hydroxyacyl-CoA dehydrogenase / enoyl-CoA hydratase / 3-hydroxybutyryl-CoA epimerase: RSP_2196.
- (S)-3-Hydroxytetradecanoyl-CoA <=> 3-Oxotetradecanoyl-CoA. (S)-3-Hydroxytetradecanoyl-CoA + NAD+ <=> 3-Oxotetradecanoyl-CoA + NADH (R04739, EC 1.1.1.35). Catalysed by 3-hydroxyacyl-CoA dehydrogenase / enoyl-CoA hydratase / 3-hydroxybutyryl-CoA epimerase: RSP_2196; 3-hydroxyacyl-CoA dehydrogenase: 3-hydroxyacyl-CoA dehydrogenase.
- 2-trans-Dodecenoyl-CoA <=> (S)-3-Hydroxydodecanoyl-CoA. (S)-3-Hydroxydodecanoyl-CoA <=> 2-trans-Dodecenoyl-CoA + H2O (R04170, EC 4.2.1.17). Catalysed by 3-hydroxyacyl-CoA dehydrogenase / enoyl-CoA hydratase / 3-hydroxybutyryl-CoA epimerase: RSP_2196.
- (S)-3-Hydroxydodecanoyl-CoA <=> 3-Oxododecanoyl-CoA. (S)-3-Hydroxydodecanoyl-CoA + NAD+ <=> 3-Oxododecanoyl-CoA + NADH + H+ (R04741, EC 1.1.1.35). Catalysed by 3-hydroxyacyl-CoA dehydrogenase / enoyl-CoA hydratase / 3-hydroxybutyryl-CoA epimerase: RSP_2196; 3-hydroxyacyl-CoA dehydrogenase: 3-hydroxyacyl-CoA dehydrogenase.
- trans-Dec-2-enoyl-CoA <=> (S)-Hydroxydecanoyl-CoA. (S)-Hydroxydecanoyl-CoA <=> trans-Dec-2-enoyl-CoA + H2O (R04744, EC 4.2.1.17). Catalysed by 3-hydroxyacyl-CoA dehydrogenase / enoyl-CoA hydratase / 3-hydroxybutyryl-CoA epimerase: RSP_2196.
- (S)-Hydroxydecanoyl-CoA <=> 3-Oxodecanoyl-CoA. (S)-Hydroxydecanoyl-CoA + NAD+ <=> 3-Oxodecanoyl-CoA + NADH + H+ (R04743, EC 1.1.1.35). Catalysed by 3-hydroxyacyl-CoA dehydrogenase: 3-hydroxyacyl-CoA dehydrogenase.
- trans-Oct-2-enoyl-CoA <=> (S)-3-Hydroxyoctanoyl-CoA. (S)-3-Hydroxyoctanoyl-CoA <=> trans-Oct-2-enoyl-CoA + H2O (R04746, EC 4.2.1.17). Catalysed by 3-hydroxyacyl-CoA dehydrogenase / enoyl-CoA hydratase / 3-hydroxybutyryl-CoA epimerase: RSP_2196.
- (S)-3-Hydroxyoctanoyl-CoA <=> 3-Oxooctanoyl-CoA. (S)-3-Hydroxyoctanoyl-CoA + NAD+ <=> 3-Oxooctanoyl-CoA + NADH + H+ (R04745, EC 1.1.1.35). Catalysed by 3-hydroxyacyl-CoA dehydrogenase / enoyl-CoA hydratase / 3-hydroxybutyryl-CoA epimerase: RSP_2196; 3-hydroxyacyl-CoA dehydrogenase: 3-hydroxyacyl-CoA dehydrogenase.
- trans-Hex-2-enoyl-CoA <=> (S)-Hydroxyhexanoyl-CoA. (S)-Hydroxyhexanoyl-CoA <=> trans-Hex-2-enoyl-CoA + H2O (R04749, EC 4.2.1.17). Catalysed by 3-hydroxyacyl-CoA dehydrogenase / enoyl-CoA hydratase / 3-hydroxybutyryl-CoA epimerase: RSP_2196.
- (S)-Hydroxyhexanoyl-CoA <=> 3-Oxohexanoyl-CoA. (S)-Hydroxyhexanoyl-CoA + NAD+ <=> 3-Oxohexanoyl-CoA + NADH + H+ (R04748, EC 1.1.1.35). Catalysed by 3-hydroxyacyl-CoA dehydrogenase / enoyl-CoA hydratase / 3-hydroxybutyryl-CoA epimerase: RSP_2196; 3-hydroxyacyl-CoA dehydrogenase: 3-hydroxyacyl-CoA dehydrogenase.
- 3-Oxohexanoyl-CoA <=> Butanoyl-CoA + Acetyl-CoA. Acetyl-CoA + Butanoyl-CoA <=> CoA + 3-Oxohexanoyl-CoA (R01177, EC 2.3.1.9). Catalysed by acetyl-CoA C-acetyltransferase: RSP_0745, RSP_1354, RSP_2197, RSP_3184.
- Crotonoyl-CoA <=> (S)-3-Hydroxybutanoyl-CoA. (S)-3-Hydroxybutanoyl-CoA <=> Crotonoyl-CoA + H2O (R03026, EC 4.2.1.17). Catalysed by 3-hydroxyacyl-CoA dehydrogenase / enoyl-CoA hydratase / 3-hydroxybutyryl-CoA epimerase: RSP_2196.
- (S)-3-Hydroxybutanoyl-CoA <=> Acetoacetyl-CoA. (S)-3-Hydroxybutanoyl-CoA + NAD+ <=> Acetoacetyl-CoA + NADH + H+ (R01975, EC 1.1.1.35). Catalysed by 3-hydroxyacyl-CoA dehydrogenase / enoyl-CoA hydratase / 3-hydroxybutyryl-CoA epimerase: RSP_2196; 3-hydroxyacyl-CoA dehydrogenase: 3-hydroxyacyl-CoA dehydrogenase.
- Acetoacetyl-CoA <=> Acetyl-CoA. 2 Acetyl-CoA <=> CoA + Acetoacetyl-CoA (R00238, EC 2.3.1.9). Catalysed by acetyl-CoA C-acetyltransferase: RSP_0745, RSP_1354, RSP_2197, RSP_3184.
- Hexadecanoic acid <=> Palmitoyl-CoA. ATP + Hexadecanoic acid + CoA <=> AMP + Palmitoyl-CoA + Diphosphate (R01280, EC 6.2.1.3). Catalysed by long-chain-fatty-acid---CoA ligase: RSP_2279.
- (S)-3-Hydroxybutanoyl-CoA <=> (R)-3-Hydroxybutanoyl-CoA (R03276, EC 5.1.2.3). Catalysed by 3-hydroxyacyl-CoA dehydrogenase / enoyl-CoA hydratase / 3-hydroxybutyryl-CoA epimerase: RSP_2196.
- Glutaryl-CoA => Crotonoyl-CoA. Glutaryl-CoA + FAD <=> FADH2 + Crotonoyl-CoA + CO2 (R02487, EC 1.3.8.6). Catalysed by glutaryl-CoA dehydrogenase: RSP_1295.
- Primary alcohol <=> Aldehyde. Primary alcohol + NAD+ <=> Aldehyde + NADH + H+ (R00623, EC 1.1.1.1). Catalysed by S-(hydroxymethyl)glutathione dehydrogenase / alcohol dehydrogenase: adhI (RSP_2576).
- Aldehyde <=> Fatty acid. Aldehyde + NAD+ + H2O <=> Fatty acid + NADH + H+ (R00631, EC 1.2.1.3). Catalysed by aldehyde dehydrogenase (NAD+): RSP_1507, RSP_2372, RSP_3740.
- Fatty acid => omega-Hydroxy fatty acid. Fatty acid + Oxygen + 2 Reduced rubredoxin + 2 H+ <=> omega-Hydroxy fatty acid + 2 Oxidized rubredoxin + H2O (R01347, EC 1.14.15.3). Catalysed by alkane 1-monooxygenase: RSP_1467.
- Oxidized rubredoxin => Reduced rubredoxin. 2 Reduced rubredoxin + NAD+ + H+ <=> 2 Oxidized rubredoxin + NADH (R02000, EC 1.18.1.3). Catalysed by 3-phenylpropionate/trans-cinnamate dioxygenase ferredoxin reductase component: RSP_0900.
- Reduced rubredoxin + Alkane => Primary alcohol + Oxidized rubredoxin. Alkane + 2 Reduced rubredoxin + Oxygen + 2 H+ <=> 2 Oxidized rubredoxin + Primary alcohol + H2O (R02281, EC 1.14.15.3). Catalysed by alkane 1-monooxygenase: RSP_1467.

Name of this pathway: Fatty acid degradation - Cereibacter sphaeroides 2.4.1
KEGG pathway rsp00071
Class: Metabolism > Lipid metabolism

Modules complete in this genome
- beta-Oxidation, acyl-CoA synthesis (M00086)
